Intracellular demand in Escherichia coli (genome 562.60261)
Subsystem of BiGGr 562_60261, a genome-scale metabolic model of Escherichia coli (genome 562.60261). It holds 6 reactions.
The model file names no subsystems; reactions are grouped by the subsystem or pathway that their identifiers have in BiGG, VMH, KEGG or MetaCyc, so a group may be only a fragment of its pathway.

Boundary reactions, cytosol, leaves the system: S-adenosyl-4-methylthio-2-oxobutanoate; 5-deoxy-D-ribose; oxamate; ammonioacetaldehyde; p-cresol; (2R,4S)-2-methyltetrahydrofuran-2,3,3,4-tetrol.